A KEGG organism pathway
Organism: Yersinia pestis Harbin35 (Prokaryotes > Bacteria > Enterobacteria > Yersinia)
Genes are placed on KEGG's reference pathway by orthology. The organism may not use every step.

Reaction sequence 1 (genes listed for only part of it)
1) D-Glucose 1-phosphate => UDP-glucose. UTP + D-Glucose 1-phosphate <=> Diphosphate + UDP-glucose (R00289, EC 2.7.7.9). Catalysed by UTP--glucose-1-phosphate uridylyltransferase: galU (CH55_998), galU (CH55_999).
2) UDP-glucose => Amylose. Reaction R00292. No gene is listed for this step.
3) From the substrate of step 1: D-Glucose 1-phosphate => ADP-glucose. ATP + D-Glucose 1-phosphate <=> Diphosphate + ADP-glucose (R00948, EC 2.7.7.27). Catalysed by glucose-1-phosphate adenylyltransferase: glgC (CH55_2619).
4) ADP-glucose => Amylose. ADP-glucose + Amylose <=> ADP + Amylose (R02421, EC 2.4.1.21). Catalysed by starch synthase: glgA (CH55_2617).
5) Amylose <=> Starch (R02110, EC 2.4.1.18). Catalysed by 1,4-alpha-glucan branching enzyme: glgB (CH55_2621).

Reaction sequence 2
1) Starch => D-Glucose 1-phosphate. Starch + Orthophosphate <=> Amylose + D-Glucose 1-phosphate (R02111, EC 2.4.1.1). Catalysed by glycogen phosphorylase: glgP (CH55_2616), glgP (CH55_2868); 4-alpha-glucanotransferase: malQ (CH55_2869); glycogen debranching enzyme: glgX (CH55_2620).
2) D-Glucose 1-phosphate <=> D-Glucose 6-phosphate (R08639, EC 5.4.2.2). Catalysed by phosphoglucomutase: pgm (CH55_1485).

Further reactions
D-Glucose 1-phosphate => CDP-glucose. CTP + D-Glucose 1-phosphate <=> Diphosphate + CDP-glucose (R00956, EC 2.7.7.33). Catalysed by glucose-1-phosphate cytidylyltransferase: rfbF (CH55_1693).
D-Glucose => D-Glucose 6-phosphate. ATP + D-Glucose <=> ADP + D-Glucose 6-phosphate (R00299, EC 2.7.1.2). Catalysed by glucokinase: glk (CH55_4102).
D-Glucose 6-phosphate <=> D-Fructose 6-phosphate (R00771, EC 5.3.1.9). Catalysed by glucose-6-phosphate isomerase: pgi (CH55_2842).
alpha,alpha'-Trehalose 6-phosphate => D-Glucose + D-Glucose 6-phosphate. H2O + alpha,alpha'-Trehalose 6-phosphate <=> D-Glucose + D-Glucose 6-phosphate (R00837, EC 3.2.1.93). Catalysed by trehalose-6-phosphate hydrolase: treC (CH55_2505).
alpha,alpha-Trehalose => alpha,alpha'-Trehalose 6-phosphate. alpha,alpha-Trehalose + Protein N(pi)-phospho-L-histidine <=> alpha,alpha'-Trehalose 6-phosphate + Protein histidine (R02780, EC 2.7.1.201). Catalysed by sugar PTS system EIIA component: crr (CH55_4078); trehalose PTS system EIIBC or EIIBCA component: treP (CH55_2504).
Cellobiose => D-Glucose. Cellobiose + H2O <=> 2 D-Glucose (R00306, EC 3.2.1.21). Catalysed by beta-glucosidase: bglB (CH55_1625), CH55_2196.
Cellobiose => 6-Phospho-beta-D-glucosyl-(1,4)-D-glucose. Protein N(pi)-phospho-L-histidine + Cellobiose <=> Protein histidine + 6-Phospho-beta-D-glucosyl-(1,4)-D-glucose (R11172, EC 2.7.1.205). Catalysed by cellobiose PTS system EIIA component: chbA (CH55_1491); cellobiose PTS system EIIB component: chbB (CH55_1493); cellobiose PTS system EIIC component: celB (CH55_1492).
6-Phospho-beta-D-glucosyl-(1,4)-D-glucose => D-Glucose 6-phosphate + D-Glucose. 6-Phospho-beta-D-glucosyl-(1,4)-D-glucose + H2O <=> D-Glucose + D-Glucose 6-phosphate (R00839, EC 3.2.1.86). Catalysed by 6-phospho-beta-glucosidase: CH55_2909; 6-phospho-beta-glucosidase: CH55_1293.
Cellodextrin => Cellobiose + D-Glucose. Cellodextrin + (n-2) H2O <=> (n-2) D-Glucose + Cellobiose (R02887, EC 3.2.1.21). Catalysed by beta-glucosidase: bglB, CH55_2196.
Starch <=> Dextrin + Maltose (R02112, EC 3.2.1.1). Catalysed by alpha-amylase: CH55_2761.
Maltose => D-Glucose. Maltose + H2O <=> 2 D-Glucose (R00028, EC 3.2.1.20). Catalysed by alpha-glucosidase: CH55_1775, CH55_3692.
Maltose => Maltose 6'-phosphate. Protein N(pi)-phospho-L-histidine + Maltose <=> Protein histidine + Maltose 6'-phosphate (R04111, EC 2.7.1.208). Catalysed by sugar PTS system EIIA component: crr.
Maltose => D-Glucose + Amylose. Amylose + n D-Glucose <=> n Maltose (R05196, EC 2.4.1.25). Catalysed by 4-alpha-glucanotransferase: malQ.
Maltodextrin => Maltose. Maltodextrin + H2O <=> Maltose (R11262, EC 3.2.1.1). Catalysed by alpha-amylase: CH55_2761.
Sucrose => D-Glucose + D-Fructose. Sucrose + H2O <=> D-Fructose + D-Glucose (R00801, EC 3.2.1.20). Catalysed by alpha-glucosidase: CH55_1775, CH55_3692.
D-Fructose => D-Fructose 6-phosphate. ATP + D-Fructose <=> ADP + D-Fructose 6-phosphate (R00760, EC 2.7.1.4). Catalysed by fructokinase: CH55_1783.
beta-D-Glucoside => D-Glucose. beta-D-Glucoside + H2O <=> D-Glucose + ROH (R03527, EC 3.2.1.21). Catalysed by beta-glucosidase: bglB, CH55_2196.

The pathway described above: Starch and sucrose metabolism - Yersinia pestis Harbin35
KEGG pathway ypj00500
Class: Metabolism > Carbohydrate metabolism

Modules complete in this genome
Glycogen degradation, glycogen => glucose-6P (M00855)
Glycogen biosynthesis, glucose-1P => glycogen/starch (M00854)
